Selenocompound metabolism in Mycobacterium smegmatis (strain ATCC 700084 / mc(2)155)
Subsystem of Path2Models BMID000000141548, a genome-scale metabolic model of Mycobacterium smegmatis (strain ATCC 700084 / mc(2)155). It holds 12 reactions and 13 genes.
The model assigns no subsystems; reactions are grouped by the KEGG pathway of their KEGG reaction, so a group may be only a fragment of its pathway. Arrows are two-way because the pipeline did not curate directions.

1. Hydrogen selenide:NADP+ oxidoreductase (MNXR15372_i), EC 1.8.1.2, 1.8.1.9
   2 H(+) + 3 H2O + 3 NADP(+) + hydrogen selenide <-> 5 H(+) + selenous acid + 3 NADPH  (intracellular)
   Genes: MSMEG_1516 or MSMEG_6933
   KEGG R03596

2. ATP:selenide, water phosphotransferase (MNXR4805_i), EC 2.7.9.3
   H2O + ATP + hydrogen selenide <-> H(+) + selenophosphate + AMP + phosphate  (intracellular)
   Genes: MSMEG_1852
   KEGG R03595

3. selenophosphate:L-seryl-tRNASec selenium transferase (MNXR55909_i), EC 2.9.1.1
   H(+) + phosphate + L-selenocysteinyl-tRNA(Sec) <-> selenophosphate + L-seryl-tRNA(Sec)  (intracellular)
   Genes: MSMEG_1850
   KEGG R08219

4. L-selenocysteine selenide-lyase (L-alanine-forming) (MNXR57189_i), EC 4.4.1.16
   H(+) + L-alanine zwitterion + an oxidized electron acceptor + hydrogen selenide <-> AH2 + L-selenocysteine zwitterion  (intracellular)
   Genes: MSMEG_3125 or MSMEG_4538
   KEGG R03599

5. O-phosphorylhomoserine:selenocysteine Se-(3-amino-3-carboxypropyl)transferase (MNXR15849_i), EC 2.5.1.-, 2.5.1.48
   H(+) + O-phosphonato-L-homoserine(2-) + L-selenocysteine zwitterion <-> H(+) + L-selenocystathionine + phosphate  (intracellular)
   Genes: MSMEG_5265
   KEGG R04944

6. O4-succinyl-L-homoserine:L-selenocysteine Se-(3-amino-3-carboxypropyl)transferase (MNXR11613_i), EC 2.5.1.48
   H(+) + L-selenocystathionine + succinate(2-) <-> L-selenocysteine zwitterion + O-succinyl-L-homoserinate(1-)  (intracellular)
   Genes: MSMEG_5265
   KEGG R04946

7. ATP:selenate adenylyltransferase (MNXR55908_i), EC 2.7.7.4
   2 H(+) + selenic acid + ATP <-> 2 H(+) + diphosphate(3-) + adenosine 5'-phosphoselenate  (intracellular)
   Genes: MSMEG_4978 or MSMEG_4979
   KEGG R04929

8. Selenomethionine:tRNAMet ligase (AMP-forming) (MNXR59708_i), EC 6.1.1.10
   diphosphate(3-) + AMP + Sem-tRNA(Met) <-> L-selenomethionine + ATP + tRNA(Met)  (intracellular)
   Genes: MSMEG_5441
   KEGG R04773

9. Selenomethionine methanethiol-lyase (deaminating) (MNXR59707_i), EC 4.4.1.1, 4.4.1.11
   NH4(+) + 2-oxobutanoate + methylselenol <-> L-selenomethionine + H2O  (intracellular)
   Genes: MSMEG_2394
   KEGG R04770

10. 5-methyltetrahydropteroyltri-L-glutamate:L-selenohomocysteine Se-methyltransferase (MNXR61122_i), EC 2.1.1.13, 2.1.1.14
   5 H(+) + L-selenomethionine + tetrahydropteroyltri-L-glutamate(4-) <-> 5 H(+) + selenohomocysteine + 5-methyltetrahydropteroyltri-L-glutamate(4-)  (intracellular)
   Genes: MSMEG_4185 or MSMEG_6638
   KEGG R09365

11. Se-methyl-L-selenocysteine methaneselenol-lyase (deaminating; pyruvate-forming) (MNXR61123_i), EC 4.4.1.16
   H2O + Se-methyl-L-selenocysteine zwitterion <-> NH4(+) + pyruvate + methylselenol  (intracellular)
   Genes: MSMEG_3125 or MSMEG_4538
   KEGG R09366

12. methaneselenol:NADP+ oxidoreductase (MNXR61128_i), EC 1.8.1.9
   2 H2O + 2 NADP(+) + methylselenol <-> 2 H(+) + Methylselenic acid + 2 NADPH  (intracellular)
   Genes: MSMEG_1516 or MSMEG_6933
   KEGG R09372

Genes: MSMEG_1516, MSMEG_6933, MSMEG_1852, MSMEG_5441, MSMEG_2394, MSMEG_5265, MSMEG_3125, MSMEG_4538, MSMEG_4978, MSMEG_4979, MSMEG_1850, MSMEG_4185, MSMEG_6638